One subsystem of bin54.mdl (vicru93/Community-scale-metabolic-modelling-in-AD), a genome-scale metabolic model of an organism or community that the file does not name: 13 reactions and 17 genes.
The model file names no subsystems; reactions are grouped by the subsystem or pathway that their identifiers have in BiGG, VMH, KEGG or MetaCyc, so a group may be only a fragment of its pathway.

1. Propanoyl-CoA:carbon-dioxide ligase (ADP-forming), EC 6.4.1.3
   ATP + Propionyl-CoA + H2CO3 → ADP + Phosphate + H+ + D-methylmalonyl-CoA  (cytosol)
   Genes: bin54.fa_assembly.RAST.CDS.946

2. Methylmalonyl-CoA epimerase, EC 5.1.99.1
   L-methylmalonyl-CoA ⇌ D-methylmalonyl-CoA  (cytosol)
   Genes: bin54.fa_assembly.RAST.CDS.2298 and bin54.fa_assembly.RAST.CDS.2298_mRNA

3. L-Isoleucine:2-oxoglutarate aminotransferase, EC 2.6.1.42
   2-Oxoglutarate + L-Isoleucine ⇌ L-Glutamate + 3MOP  (cytosol)
   Genes: bin54.fa_assembly.RAST.CDS.1632_mRNA and bin54.fa_assembly.RAST.CDS.1632

4. L-Valine:2-oxoglutarate aminotransferase, EC 2.6.1.42, 2.6.1.6
   2-Oxoglutarate + L-Valine ⇌ L-Glutamate + 3-Methyl-2-oxobutanoate  (cytosol)
   Genes: bin54.fa_assembly.RAST.CDS.1632_mRNA and bin54.fa_assembly.RAST.CDS.1632

5. L-Leucine:2-oxoglutarate aminotransferase, EC 2.6.1.67, 2.6.1.42, 2.6.1.6
   2-Oxoglutarate + L-Leucine ⇌ L-Glutamate + 4MOP  (cytosol)
   Genes: bin54.fa_assembly.RAST.CDS.1632_mRNA and bin54.fa_assembly.RAST.CDS.1632

6. rxn07432, EC 1.2.4.4
   TPP + H+ + 4MOP → CO2 + 3-Methyl-1-hydroxybutyl-TPP  (cytosol)
   Genes: bin54.fa_assembly.RAST.CDS.647_mRNA and bin54.fa_assembly.RAST.CDS.648 and bin54.fa_assembly.RAST.CDS.647 and bin54.fa_assembly.RAST.CDS.648_mRNA

7. rxn07433, EC 1.2.4.4
   Lipoamide + 3-Methyl-1-hydroxybutyl-TPP ⇌ TPP + S-(3-Methylbutanoyl)-dihydrolipoamide-E  (cytosol)
   Genes: bin54.fa_assembly.RAST.CDS.647_mRNA and bin54.fa_assembly.RAST.CDS.648 and bin54.fa_assembly.RAST.CDS.647 and bin54.fa_assembly.RAST.CDS.648_mRNA

8. rxn07431, EC 1.2.4.4
   Lipoamide + 2-Methyl-1-hydroxypropyl-TPP ⇌ TPP + S-(2-Methylpropionyl)-dihydrolipoamide  (cytosol)
   Genes: bin54.fa_assembly.RAST.CDS.647_mRNA and bin54.fa_assembly.RAST.CDS.648 and bin54.fa_assembly.RAST.CDS.647 and bin54.fa_assembly.RAST.CDS.648_mRNA

9. rxn07434, EC 1.2.4.4
   TPP + H+ + 3MOP → CO2 + 2-Methyl-1-hydroxybutyl-TPP  (cytosol)
   Genes: bin54.fa_assembly.RAST.CDS.647_mRNA and bin54.fa_assembly.RAST.CDS.648 and bin54.fa_assembly.RAST.CDS.647 and bin54.fa_assembly.RAST.CDS.648_mRNA

10. rxn07435, EC 1.2.4.4
   Lipoamide + 2-Methyl-1-hydroxybutyl-TPP ⇌ TPP + S-(2-Methylbutanoyl)-dihydrolipoamide-E  (cytosol)
   Genes: bin54.fa_assembly.RAST.CDS.647_mRNA and bin54.fa_assembly.RAST.CDS.648 and bin54.fa_assembly.RAST.CDS.647 and bin54.fa_assembly.RAST.CDS.648_mRNA

11. rxn07430, EC 1.2.4.4
   TPP + H+ + 3-Methyl-2-oxobutanoate → CO2 + 2-Methyl-1-hydroxypropyl-TPP  (cytosol)
   Genes: bin54.fa_assembly.RAST.CDS.647_mRNA and bin54.fa_assembly.RAST.CDS.648 and bin54.fa_assembly.RAST.CDS.647 and bin54.fa_assembly.RAST.CDS.648_mRNA

12. (R)-Methylmalonyl-CoA CoA-carbonylmutase, EC 5.4.99.2
   Succinyl-CoA → L-methylmalonyl-CoA  (cytosol)
   Genes: bin54.fa_assembly.RAST.CDS.1797 and bin54.fa_assembly.RAST.CDS.2072_mRNA and bin54.fa_assembly.RAST.CDS.2070_mRNA and bin54.fa_assembly.RAST.CDS.2072 and bin54.fa_assembly.RAST.CDS.2070 and bin54.fa_assembly.RAST.CDS.1797_mRNA

13. 3-Methylcrotonoyl-CoA:carbon-dioxide ligase (ADP-forming), EC 6.4.1.4
   ATP + H2CO3 + Dimethylacryloyl-CoA → ADP + Phosphate + H+ + 3-Methylglutaconyl-CoA  (cytosol)
   Genes: bin54.fa_assembly.RAST.CDS.944_mRNA and bin54.fa_assembly.RAST.CDS.944

Genes: bin54.fa_assembly.RAST.CDS.647_mRNA, bin54.fa_assembly.RAST.CDS.648, bin54.fa_assembly.RAST.CDS.647, bin54.fa_assembly.RAST.CDS.648_mRNA, bin54.fa_assembly.RAST.CDS.946, bin54.fa_assembly.RAST.CDS.1632_mRNA, bin54.fa_assembly.RAST.CDS.1632, bin54.fa_assembly.RAST.CDS.2298, bin54.fa_assembly.RAST.CDS.2298_mRNA, bin54.fa_assembly.RAST.CDS.1797, bin54.fa_assembly.RAST.CDS.2072_mRNA, bin54.fa_assembly.RAST.CDS.2070_mRNA, bin54.fa_assembly.RAST.CDS.2072, bin54.fa_assembly.RAST.CDS.2070, bin54.fa_assembly.RAST.CDS.1797_mRNA, bin54.fa_assembly.RAST.CDS.944_mRNA, bin54.fa_assembly.RAST.CDS.944

Subsystem: Valine, leucine and isoleucine degradation